Path2Models BMID000000141728: Reactions with no subsystem (part 1 of 3)
Organism: Methanosphaerula palustris (strain ATCC BAA-1556 / DSM 19958 / E1-9c)
324 reactions and 323 genes.

reaction | equation | compartment | EC | gene rule | PMID
MNXR56779_i: hydrogen:ferredoxin oxidoreductase | 2 H(+) + reduced ferredoxin <-> oxidized ferredoxin + H2 | intracellular | 1.12.7.2, 1.12.99.- | MPAL_RS00685 | -
MNXR61343_i: L-glutamate:ferredoxin oxidoreductase (deaminating) | 3 H(+) + NH4(+) + 2 reduced ferredoxin + 2-oxoglutarate <-> 2 oxidized ferredoxin + H2O + L-glutamate | intracellular | 1.4.7.1 | MetaCyc_GI2F_1262_MONOMER or MetaCyc_GI2F_1876_MONOMER | -
MNXR61897_i | 2 H(+) + CoA + CO(2) + 2 reduced ferredoxin + 5-methyltetrahydrosarcinapterin(4-) <-> 5,6,7,8-tetrahydrosarcinapterin + 2 oxidized ferredoxin + H2O + acetyl-CoA(4-) | intracellular | 2.1.1.- | MetaCyc_GI2F_828_MONOMER or MetaCyc_GI2F_829_MONOMER | -
R10219_i: Tetrahydrosarcinapterin + Acetyl-CoA <=> 5-Methyl-H4SPT + CoA + CO | 5,6,7,8-tetrahydrosarcinapterin + acetyl-CoA(4-) <-> 5-methyltetrahydrosarcinapterin(4-) + CoA + carbon monoxide(1+) | intracellular | 2.3.1.- | acsB or MPAL_RS04080 or acsC or MPAL_RS04270 or cooS | -
MNXR62040_i | 5,6,7,8-tetrahydrosarcinapterin + methyl-CoM(1-) <-> 5-methyltetrahydrosarcinapterin(4-) + coenzyme M | intracellular | 2.1.1.- | - | -
MNXR62710_i | 5,6,7,8-tetrahydrosarcinapterin + a [methyl-Co(III) corrinoid Fe-S protein] <-> 5-methyltetrahydrosarcinapterin(4-) + a [Co(I) corrinoid Fe-S protein] | intracellular | 2.1.1.245 | MetaCyc_GI2F_828_MONOMER or MetaCyc_GI2F_829_MONOMER | -
MNXR20546_i | 5-methyltetrahydrofolate(2-) + a [Co(I) corrinoid Fe-S protein] <-> (6S)-5,6,7,8-tetrahydrofolate + a [methyl-Co(III) corrinoid Fe-S protein] | intracellular | 2.1.1.258 | - | -
MNXR61853_i | CoA + a [methyl-Co(III) corrinoid Fe-S protein] + carbon monoxide <-> acetyl-CoA(4-) + a [Co(I) corrinoid Fe-S protein] | intracellular | 2.3.1.169 | MetaCyc_GI2F_828_MONOMER or MetaCyc_GI2F_829_MONOMER or MetaCyc_GI2F_827_MONOMER | -
MNXR4132_i: pyruvate:NAD+ 2-oxidoreductase (CoA-acetylating) | CoA + pyruvate + NAD(+) <-> NADH(2-) + CO(2) + acetyl-CoA(4-) | intracellular | 1.2.1.-, 1.2.1.51, 1.2.4.1, 1.8.1.4, 2.3.1.12 | MPAL_RS06030 or MPAL_RS10045 or porA or MPAL_RS10055 or MPAL_RS10060 or MPAL_RS13570 or MPAL_RS13575 or MPAL_RS13580 or MPAL_RS13585 or MetaCyc_GI2F_1242_MONOMER | -
MNXR62028_i | CoA + 2-methylacetoacetyl-CoA(4-) <-> acetyl-CoA(4-) + propanoyl-CoA | intracellular | 2.3.1.9 | MetaCyc_GI2F_2570_MONOMER | -
MNXR62625_i | CoA + β-ketovaleryl-CoA <-> acetyl-CoA(4-) + propanoyl-CoA | intracellular | 2.3.1.9 | MetaCyc_GI2F_2570_MONOMER | -
MNXR61851_i | CoA + acetoacetyl-CoA <-> 2 acetyl-CoA(4-) | intracellular | 2.3.1.9 | MetaCyc_GI2F_2570_MONOMER | -
MNXR24111_i | CoA + a [pyruvate dehydrogenase E2 protein] N6-S-acetyldihydrolipoyl-L-lysine <-> a [pyruvate dehydrogenase E2 protein] N6-dihydrolipoyl-L-lysine + acetyl-CoA(4-) | intracellular | 2.3.1.12 | - | -
MNXR24110_i | H(+) + NADH(2-) + a [pyruvate dehydrogenase E2 protein] N6-lipoyl-L-lysine <-> a [pyruvate dehydrogenase E2 protein] N6-dihydrolipoyl-L-lysine + NAD(+) | intracellular | 1.8.1.4 | - | -
MNXR595_i: 2-Oxoglutarate dehydrogenase complex | CoA + 2-oxoglutarate + NAD(+) <-> NADH(2-) + CO(2) + succinyl-CoA(5-) | intracellular | 1.2.1.52, 1.2.4.2, 1.8.1.4, 2.3.1.61 | MPAL_RS06030 or MPAL_RS07555 or MPAL_RS07560 or MPAL_RS09700 or MPAL_RS09705 or MPAL_RS09710 or MPAL_RS09715 | -
MNXR48458_i: 2-oxoglutarate:[dihydrolipoyllysine-residue succinyltransferase]-lipoyllysine 2-oxidoreductase (decarboxylating, acceptor-succinylating) | 2 H(+) + 2-oxoglutarate + Enzyme N6-(lipoyl)lysine <-> CO(2) + [Dihydrolipoyllysine-residue succinyltransferase] S-succinyldihydrolipoyllysine | intracellular | 1.2.4.2 | MPAL_RS06030 or MPAL_RS07555 or MPAL_RS07560 or MPAL_RS09700 or MPAL_RS09705 or MPAL_RS09710 or MPAL_RS09715 | -
MNXR55423_i: R09094 | H(+) + formate <-> CO(2) + H2 | intracellular | - | MPAL_RS00990 or fdhF or MPAL_RS02905 or fdhF or MetaCyc_GI2F_199_MONOMER | -
MNXR55811_i: (1R,2S)-1-hydroxybutane-1,2,4-tricarboxylate:NAD+ oxidoreductase (decarboxylating) | H(+) + oxalo-glutarate <-> CO(2) + 2-oxoadipate(2-) | intracellular | 1.1.1.87 | MPAL_RS10725 | -
MNXR5662_i: RXN-13158.c | NAD(+) + (2R,3S)-3-isopropylmalate(2-) <-> NADH(2-) + CO(2) + 4-methyl-2-oxopentanoate | intracellular | 1.1.1.85 | MPAL_RS00955 or MetaCyc_GI2F_190_MONOMER or MetaCyc_GI2F_2201_MONOMER | -
MNXR63289_i | H(+) + 2-acetyllactate + an oxidized electron acceptor <-> CO(2) + butane-2,3-dione + AH2 | intracellular | - | - | -
MNXR56677_i: succinate:acceptor oxidoreductase | AH2 + fumarate(2-) <-> succinate(2-) + an oxidized electron acceptor | intracellular | 1.3.99.1 | tfrA or tfrB or MetaCyc_GI2F_412_MONOMER or MetaCyc_GI2F_411_MONOMER | -
MNXR59494_i: donor:hydrogen-peroxide oxidoreductase | 2 H2O + an oxidized electron acceptor <-> hydrogen peroxide + AH2 | intracellular | 1.11.1.16, 1.11.1.21, 1.11.1.7 | MetaCyc_GI2F_2692_MONOMER | -
MNXR56309_i: NADH:acceptor oxidoreductase | H(+) + NADH(2-) + an oxidized electron acceptor <-> AH2 + NAD(+) | intracellular | 1.6.99.3, 1.6.99.5 | MetaCyc_GI2F_869_MONOMER or MetaCyc_GI2F_2792_MONOMER | -
MNXR56715_i: ammonia:acceptor oxidoreductase | AH2 + hydroxylamine <-> NH4(+) + H2O + an oxidized electron acceptor | intracellular | 1.7.99.1 | MetaCyc_GI2F_1673_MONOMER | -
MNXR57340_i: formate:acceptor oxidoreductase | H(+) + formate + an oxidized electron acceptor <-> CO(2) + AH2 | intracellular | 1.1.99.33 | MetaCyc_GI2F_199_MONOMER or MetaCyc_GI2F_590_MONOMER or MetaCyc_GI2F_1552_MONOMER | -
MNXR62132_i | 2 H(+) + 5,6,7,8-tetrahydromethanopterin(3-) + 2 an oxidized electron acceptor <-> 2 AH2 + dihydromethanopterin | intracellular | - | - | -
MNXR58298_i | H2O + carbon monoxide + an oxidized electron acceptor <-> CO(2) + AH2 | intracellular | 1.2.99.2 | MetaCyc_GI2F_867_MONOMER | -
MNXR63219_i | H(+) + a 2(R)-hydroperoxy fatty acid <-> CO(2) + H2O + fatty aldehyde | intracellular | - | - | -
MNXR61625_i | CoA + 2-oxoglutarate + NAD(+) <-> NADH(2-) + CO(2) + succinyl-CoA | intracellular | - | MetaCyc_GI2F_1242_MONOMER | -
MNXR64188_i | H(+) + CoA + succinate(2-) + GTP <-> GDP(2-) + phosphate + succinyl-CoA | intracellular | 6.2.1.4 | MetaCyc_GI2F_1994_MONOMER | -
MNXR64187_i | ADP + phosphate + succinyl-CoA <-> CoA + succinate(2-) + ATP | intracellular | 6.2.1.5 | MetaCyc_GI2F_1994_MONOMER or MetaCyc_GI2F_1995_MONOMER | -
MNXR52112_i | succinate(2-) + a menaquinone <-> a menaquinol + fumarate(2-) | intracellular | 1.3.5.4 | MetaCyc_GI2F_412_MONOMER | -
MNXR52452_i | a menaquinol + oxaloacetate <-> a menaquinone + (S)-malate | intracellular | 1.1.5.4 | - | -
MNXR37177_i | a quinone + (S)-malate <-> a quinol + oxaloacetate | intracellular | 1.1.5.4 | MetaCyc_GI2F_1788_MONOMER | -
MNXR6776_i | oxaloacetate + phosphate <-> bicarbonate + phosphoenolpyruvate | intracellular | 4.1.1.31 | - | -
MNXR1067_i: R07641 | 2 H(+) + carbamoyl phosphate(2-) + 2 ADP + phosphate <-> NH4(+) + 2 ATP + bicarbonate | intracellular | 6.3.4.16, 6.3.5.5 | MetaCyc_GI2F_2377_MONOMER or MetaCyc_GI2F_2378_MONOMER | -
MNXR24226_i | H(+) + NH4(+) <-> NH4(+) | intracellular | - | - | -
MNXR20805_i | 4 H2O + 4-aminobenzoate <-> H(+) + NH4(+) + (-)-3-dehydroquinate | intracellular | - | - | -
MNXR57584_i: pyridoxal 5'-phosphate synthase (glutamine hydrolyzing) | H(+) + pyridoxal 5'-phosphate + 4 H2O + phosphate <-> NH4(+) + D-glyceraldehyde 3-phosphate + D-ribose 5-phosphate | intracellular | 4.3.3.6 | MetaCyc_GI2F_2286_MONOMER | -
MNXR59040_i: pyridoxal 5'-phosphate synthase (glutamine hydrolyzing) | H(+) + pyridoxal 5'-phosphate + 3 H2O + L-glutamate + phosphate <-> L-glutamine zwitterion + D-glyceraldehyde 3-phosphate + D-ribose 5-phosphate | intracellular | 4.3.3.6 | MetaCyc_GI2F_2286_MONOMER | -
MNXR63001_i | L-glutamate + N-acetylglutaminylglutamine amide <-> L-glutamine zwitterion + N-acetylglutaminylglutamine | intracellular | - | MetaCyc_GI2F_330_MONOMER or MetaCyc_GI2F_2285_MONOMER or MetaCyc_GI2F_2638_MONOMER or MetaCyc_GI2F_2778_MONOMER | -
MNXR63614_i | 2 H2O + 2 ATP + 2 L-glutamine zwitterion + cobyrinate <-> 3 H(+) + 2 ADP + 2 L-glutamate + 2 phosphate + cob(II)yrinic acid a,c diamide(4-) | intracellular | 6.3.5.11 | MetaCyc_GI2F_694_MONOMER or MetaCyc_GI2F_759_MONOMER or MetaCyc_GI2F_832_MONOMER or MetaCyc_GI2F_871_MONOMER or MetaCyc_GI2F_1818_MONOMER | -
MNXR62101_i | 3 H(+) + flavin mononucleotide + 2 cob(I)yrinate a,c-diamide <-> FMNH2 + 2 cob(II)yrinic acid a,c diamide(4-) | intracellular | 1.16.8.1 | - | -
MNXR23444_i | H(+) + NADH(2-) + FMNH2 + dioxygen <-> 5,6-dimethylbenzimidazole + D-erythrose 4-phosphate(2-) + unknown + NAD(+) | intracellular | 1.14.99.40 | - | -
MNXR55626_i: (1R,2S)-1-hydroxybutane-1,2,4-tricarboxylate:NAD+ oxidoreductase (decarboxylating) | H(+) + NADH(2-) + oxalo-glutarate <-> NAD(+) + (1R,2S)-homoisocitrate | intracellular | 1.1.1.155, 1.1.1.87 | MPAL_RS10725 | -
MNXR8932_i: (R)-2-hydroxybutane-1,2,4-tricarboxylate hydro-lyase [(1R,2S)-1-hydroxybutane-1,2,4-tricarboxylate-forming] | (1R,2S)-homoisocitrate <-> (2R)-homocitrate | intracellular | 4.2.1.114 | MPAL_RS00950 | -
MNXR2968_i: L-Histidinol:NAD+ oxidoreductase | 3 H(+) + 2 NADH(2-) + L-histidine zwitterion <-> L-histidinol(1+) + H2O + 2 NAD(+) | intracellular | 1.1.1.23 | hisD or MetaCyc_GI2F_2263_MONOMER | -
MNXR22914_i | H(+) + NADH(2-) + 3-methylthiopropanal <-> 3-methylthiopropanol + NAD(+) | intracellular | 1.1.1.1 | MetaCyc_GI2F_1438_MONOMER or MetaCyc_GI2F_1454_MONOMER or MetaCyc_GI2F_2840_MONOMER | -
MNXR8926_i: Secondary_alcohol:NAD+ oxidoreductase | H(+) + NADH(2-) + ketone <-> a secondary alcohol + NAD(+) | intracellular | 1.1.1.1, 1.1.1.- | MetaCyc_GI2F_1438_MONOMER or MetaCyc_GI2F_1454_MONOMER or MetaCyc_GI2F_2840_MONOMER | -
MNXR21100_i | H(+) + NADH(2-) + 3-methoxy-4-hydroxyphenylglycolaldehyde <-> 3-methoxy-4-hydroxyphenylglycol + NAD(+) | intracellular | 1.1.1.1 | MetaCyc_GI2F_1438_MONOMER or MetaCyc_GI2F_1454_MONOMER or MetaCyc_GI2F_2840_MONOMER | -
RXN66-478 | phytol + NAD(+) <-> phytenal: C20H38O + NADH(2-) + H(+) | intracellular | - | MetaCyc_GI2F_1438_MONOMER or MetaCyc_GI2F_1454_MONOMER or MetaCyc_GI2F_2840_MONOMER | -
MNXR22348_i | NADH(2-) + H2O <-> (6S)-6beta-hydroxy-1,4,5,6-tetrahydronicotinamide adenine dinucleotide | intracellular | - | - | -
MNXR22349_i | NADH(2-) + H2O <-> (6R)-6beta-hydroxy-1,4,5,6-tetrahydronicotinamide adenine dinucleotide | intracellular | - | - | -
MNXR16261_i: 3-Methylbutanol:NAD(P) oxidoreductase | H(+) + NADH(2-) + 3-methylbutanal <-> isoamylol + NAD(+) | intracellular | 1.1.1.1, 1.1.1.265 | MetaCyc_GI2F_1438_MONOMER or MetaCyc_GI2F_1454_MONOMER or MetaCyc_GI2F_2840_MONOMER | -
MNXR22689_i | H(+) + NADH(2-) + 3-indoleglycolaldehyde <-> NAD(+) + indole-3-glycol | intracellular | 1.1.1.1 | MetaCyc_GI2F_1438_MONOMER or MetaCyc_GI2F_1454_MONOMER or MetaCyc_GI2F_2840_MONOMER | -
MNXR22890_i | H(+) + NADH(2-) + isobutyraldehyde <-> isobutanol + NAD(+) | intracellular | 1.1.1.1 | MetaCyc_GI2F_1438_MONOMER or MetaCyc_GI2F_1454_MONOMER or MetaCyc_GI2F_2840_MONOMER | -
MNXR22908_i | H(+) + NADH(2-) + 2-methylbutanal <-> 2-methylbutan-1-ol + NAD(+) | intracellular | 1.1.1.1 | MetaCyc_GI2F_1438_MONOMER or MetaCyc_GI2F_1454_MONOMER or MetaCyc_GI2F_2840_MONOMER | -
MNXR21032_i | H(+) + NADH(2-) + (5-hydroxyindol-3-yl)acetaldehyde <-> NAD(+) + 5-hydroxytryptophol | intracellular | 1.1.1.1 | MetaCyc_GI2F_1438_MONOMER or MetaCyc_GI2F_1454_MONOMER or MetaCyc_GI2F_2840_MONOMER | -
MNXR60418_i: [eIF5A-precursor]-deoxyhypusine:NAD+ oxidoreductase | H(+) + NADH(2-) + an [eIF5A-precursor]-N-(4-aminobutylidene)-lysine <-> an [eIF5A-precursor]-deoxyhypusine + NAD(+) | intracellular | 2.5.1.46 | MetaCyc_GI2F_29_MONOMER or MetaCyc_GI2F_2450_MONOMER | -
MNXR19533_i | H(+) + an [eIF5A-precursor]-deoxyhypusine + propane-1,3-diamine <-> spermidine(3+) + an [eIF5A-precursor]-lysine | intracellular | 2.5.1.46 | MetaCyc_GI2F_29_MONOMER or MetaCyc_GI2F_2450_MONOMER | -
MNXR62977_i | an [eIF5A-precursor]-lysine + a [protein]-N-(4-aminobutylidene)-lysine <-> a [protein]-L-lysine + an [eIF5A-precursor]-N-(4-aminobutylidene)-lysine | intracellular | - | MetaCyc_GI2F_29_MONOMER or MetaCyc_GI2F_2450_MONOMER | -
MNXR62976_i | H(+) + propane-1,3-diamine + a [protein]-N-(4-aminobutylidene)-lysine <-> N-[(E)-4-ammoniobutylidene]propane-1,3-diaminium + a [protein]-L-lysine | intracellular | - | MetaCyc_GI2F_29_MONOMER or MetaCyc_GI2F_2450_MONOMER | -
MNXR17329_i: spermidine:NAD+ oxidoreductase | H(+) + NADH(2-) + N-[(E)-4-ammoniobutylidene]propane-1,3-diaminium <-> spermidine(3+) + NAD(+) | intracellular | 2.5.1.46 | MetaCyc_GI2F_29_MONOMER or MetaCyc_GI2F_2450_MONOMER | -
MNXR19554_i | H2O + nicotinamide + ADP ribose 1'',2''-cyclic phosphate + an uncharged tRNA <-> NAD(+) + a 2'-phospho-[ligated tRNA] | intracellular | 2.7.1.160 | - | -
MNXR21892_i | diphosphate(3-) + AMP + a 2'-phospho-[ligated tRNA] <-> a 5' half-tRNA molecule with a 2',3' cyclic phosphate on its 3' end + ATP + a 3' half-tRNA molecule with a hydroxyl on its 5' end | intracellular | 6.5.1.- | - | -
MNXR19678_i | a polycistronic tRNA precursor <-> a 5' half-tRNA molecule with a 2',3' cyclic phosphate on its 3' end + a tRNA intron + a 3' half-tRNA molecule with a hydroxyl on its 5' end | intracellular | 3.1.27.9 | MetaCyc_GI2F_584_MONOMER | -
MNXR24190_i | a 3' half-tRNA molecule with a hydroxyl on its 5' end <-> a ligated tRNA | intracellular | 6.5.1.- | MetaCyc_GI2F_12_MONOMER | -
MNXR61936_i | 2 H(+) + NADH(2-) + sirohydrochlorin <-> H(+) + precorrin-2(7-) + NAD(+) | intracellular | 1.3.1.76 | MetaCyc_GI2F_1774_MONOMER | -
MNXR6043_i | S-adenosyl-L-homocysteine + precorrin-2(7-) <-> S-adenosyl-L-methionine + precorrin-1(8-) | intracellular | 2.1.1.107 | MetaCyc_GI2F_1769_MONOMER | -
MNXR5475_i: S-adenosyl-L-methionine:uroporphyrinogen-III C-methyltransferase | H(+) + S-adenosyl-L-homocysteine + precorrin-1(8-) <-> S-adenosyl-L-methionine + uroporphyrinogen III(8-) | intracellular | 2.1.1.107 | MetaCyc_GI2F_1166_MONOMER or MetaCyc_GI2F_1709_MONOMER or MetaCyc_GI2F_1774_MONOMER | -
MNXR20802_i | 2 S-adenosyl-L-homocysteine + dihydromethanopterin <-> demethylated 7,8-dihydromethanopterin + 2 S-adenosyl-L-methionine | intracellular | - | - | -
MNXR20790_i | diphosphate(3-) + demethylated 7,8-dihydromethanopterin <-> 7,8-H2pterin-6-ylmethyl-l-(4-aminophenyl)-1-deoxy-5-[1-α -D- ribofuranosyl triphosphate]-D-ribitol + (R)-2-hydroxyglutarate | intracellular | - | - | -
MNXR20789_i | 7,8-H2pterin-6-ylmethyl-l-(4-aminophenyl)-1-deoxy-5-[1-α -D- ribofuranosyl 5-phosphate]-D-ribitol + ATP <-> 7,8-H2pterin-6-ylmethyl-l-(4-aminophenyl)-1-deoxy-5-[1-α -D- ribofuranosyl triphosphate]-D-ribitol + AMP | intracellular | - | - | -
MNXR62590_i | H(+) + N2-dimethylguanine10 in tRNA + S-adenosyl-L-homocysteine <-> S-adenosyl-L-methionine + an N2-methylguanine10 in tRNA | intracellular | - | MetaCyc_GI2F_2607_MONOMER | -
MNXR57538_i | H(+) + S-adenosyl-L-homocysteine + an N2-methylguanine10 in tRNA <-> S-adenosyl-L-methionine + a guanine10 in tRNA | intracellular | 2.1.1.214 | - | -
MNXR57535_i | 2 H(+) + N2-dimethylguanine10 in tRNA + 2 S-adenosyl-L-homocysteine <-> 2 S-adenosyl-L-methionine + a guanine10 in tRNA | intracellular | 2.1.1.213 | MetaCyc_GI2F_2607_MONOMER | -
MNXR19339_i | S-adenosyl-L-homocysteine + a protein c-terminal s-farnesyl-l-cysteine methyl ester <-> S-adenosyl-L-methionine + a protein c-terminal S-farnesyl-L-cysteine | intracellular | 2.1.1.100 | MetaCyc_GI2F_196_MONOMER or MetaCyc_GI2F_1845_MONOMER or MetaCyc_GI2F_2277_MONOMER | -
MNXR20781_i | S-adenosyl-L-methionine + an inactive ribonucleoside triphosphate reductase <-> an active ribonucleoside triphosphate reductase + 5'-deoxyadenosine + L-methionine zwitterion | intracellular | 1.97.1.- | MetaCyc_GI2F_2027_MONOMER | -
MNXR57577_i | 3 H(+) + 5'-deoxyadenosine + formate + L-methionine zwitterion + 4-amino-2-methyl-5-phosphonatomethylpyrimidine(2-) + carbon monoxide <-> S-adenosyl-L-methionine + 5-amino-1-(5-phosphonato-D-ribosyl)imidazol-3-ium | intracellular | 4.1.99.17 | MetaCyc_GI2F_2028_MONOMER | -
MNXR9219_i | 2 H(+) + S-adenosyl-L-methionine + cobalt-precorrin-7 <-> CO(2) + S-adenosyl-L-homocysteine + cobalt-precorrin-8x | intracellular | 2.1.1.196 | - | -
MNXR37818_i | cobalt-precorrin-8x <-> cobyrinate | intracellular | - | MetaCyc_GI2F_1763_MONOMER | -
MNXR17541_i | H(+) + S-adenosyl-L-homocysteine + cobalt-precorrin-7 <-> S-adenosyl-L-methionine + cobalt-precorrin-6B | intracellular | 2.1.1.- | - | -
MNXR1262_i | H(+) + cobalt-precorrin-6A + NADPH <-> cobalt-precorrin-6B + NADP(+) | intracellular | - | - | -
MNXR14636_i: primary_alcohol:NADP+ oxidoreductase | H(+) + aldehyde + NADPH <-> NADP(+) + a primary alcohol | intracellular | 1.1.1.2, 1.1.1.71 | MetaCyc_GI2F_1438_MONOMER or MetaCyc_GI2F_1454_MONOMER or MetaCyc_GI2F_2840_MONOMER | -
MNXR59173_i: Carboxylic-ester hydrolase | H(+) + fatty acid anion + a primary alcohol <-> carboxylic ester + H2O | intracellular | 3.1.1.1 | MetaCyc_GI2F_1467_MONOMER or MetaCyc_GI2F_1953_MONOMER | -
MNXR62107_i | H2O + NAD(+) + a primary alcohol <-> H(+) + NADH(2-) + alkyl hydroperoxide | intracellular | 1.8.1.- | MetaCyc_GI2F_216_MONOMER or MetaCyc_GI2F_252_MONOMER | -
MNXR61450_i | [protein]-disulfide + H2O + a primary alcohol <-> alkyl hydroperoxide + 2 peptidyl-cysteine | intracellular | 1.11.1.15 | MetaCyc_GI2F_312_MONOMER | -
MNXR63926_i | thioredoxin + alkyl hydroperoxide <-> thioredoxin disulfide + H2O + a primary alcohol | intracellular | 1.11.1.15 | MetaCyc_GI2F_312_MONOMER | -
MNXR37387_i | a primary alcohol + 2 an oxidized cytochrome c550 <-> aldehyde + 2 a reduced cytochrome c550 | intracellular | 1.1.2.8 | MetaCyc_GI2F_1438_MONOMER or MetaCyc_GI2F_1454_MONOMER or MetaCyc_GI2F_2840_MONOMER | -
MNXR56686_i: RCH2NH2:oxygen oxidoreductase(deaminating)(flavin-containing) | H2O + dioxygen + an alkylamine <-> H(+) + NH4(+) + hydrogen peroxide + aldehyde | intracellular | 1.4.3.10, 1.4.3.12, 1.4.3.21, 1.4.3.22, 1.4.3.4, 1.4.3.5, 1.4.3.8 | MetaCyc_GI2F_967_MONOMER | -
MNXR7114_i: aldehyde:NADP+ oxidoreductase | H2O + aldehyde + NADP(+) <-> 2 H(+) + NADPH + fatty acid anion | intracellular | 1.2.1.4, 1.2.1.5 | MetaCyc_GI2F_578_MONOMER | -
MNXR6741_i: Acyl phosphate phosphohydrolase | H(+) + fatty acid anion + phosphate <-> acyl monophosphate + H2O | intracellular | 3.6.1.7 | MetaCyc_GI2F_2223_MONOMER | -
MNXR35946_i: Monocarboxylic acid amide amidohydrolase | H2O + monocarboxylic acid amide <-> H(+) + NH4(+) + fatty acid anion | intracellular | 3.5.1.4 | MetaCyc_GI2F_1335_MONOMER | -
MNXR59249_i: Acid:protein ligase (AMP-forming) | ATP + fatty acid anion + protein polypeptide chain <-> diphosphate(3-) + AMP + an acyl-protein thioester | intracellular | 6.2.1.19 | MetaCyc_GI2F_1976_MONOMER | -
MNXR62201_i | 2 H(+) + ATP + O-phospho-L-serine + tRNA(Cys) <-> diphosphate(3-) + O-phospho-L-seryl-tRNACys + AMP | intracellular | 6.1.1.27 | MetaCyc_GI2F_294_MONOMER | -
MNXR62202_i | H(+) + phosphate + L-cysteinyl-tRNA(Cys) <-> O-phospho-L-seryl-tRNACys + hydrogen sulfide | intracellular | 2.5.1.73 | MetaCyc_GI2F_1192_MONOMER or MetaCyc_GI2F_1246_MONOMER | -
MNXR63392_i | Dimethylallyl diphosphate + 3-methyl-1-(2,4,6-trihydroxyphenyl)butan-1-one <-> H(+) + 4-prenylphlorisovalerophenone + diphosphate(3-) | intracellular | 2.5.1.- | MetaCyc_GI2F_1377_MONOMER or MetaCyc_GI2F_2496_MONOMER or MetaCyc_GI2F_2605_MONOMER | -
MNXR63391_i | diphosphate(3-) + diprenylphlorisovalerophenone <-> 4-prenylphlorisovalerophenone + Dimethylallyl diphosphate | intracellular | 2.5.1.- | MetaCyc_GI2F_1377_MONOMER or MetaCyc_GI2F_2496_MONOMER or MetaCyc_GI2F_2605_MONOMER | -
MNXR63394_i | diphosphate(3-) + diprenylphlorisobutyrophenone <-> 4-prenylphlorisobutyrophenone + Dimethylallyl diphosphate | intracellular | 2.5.1.- | MetaCyc_GI2F_1377_MONOMER or MetaCyc_GI2F_2496_MONOMER or MetaCyc_GI2F_2605_MONOMER | -
MNXR14612_i | diphosphate(3-) + RNA <-> RNA + ribonucleoside triphosphate | intracellular | 2.7.7.48, 2.7.7.6 | MetaCyc_GI2F_560_MONOMER or MetaCyc_GI2F_617_MONOMER or MetaCyc_GI2F_618_MONOMER or MetaCyc_GI2F_2215_MONOMER or MetaCyc_GI2F_2217_MONOMER or MetaCyc_GI2F_2218_MONOMER or MetaCyc_GI2F_2439_MONOMER or MetaCyc_GI2F_2441_MONOMER or MetaCyc_GI2F_2445_MONOMER or MetaCyc_GI2F_2584_MONOMER | -
MNXR61660_i | RNA + H2O <-> a 3' phosphooligonucleotide + nucleoside 3'-phosphate | intracellular | 3.1.27.1, 3.1.27.5 | MetaCyc_GI2F_1236_MONOMER | -
MNXR36946_i | H2O + ribonucleoside triphosphate <-> H(+) + diphosphate(3-) + a nucleoside monophosphate | intracellular | 3.6.1.19 | MetaCyc_GI2F_612_MONOMER | -
MNXR37948_i | DNA <-> a nucleoside monophosphate | intracellular | 3.1.11.- | MetaCyc_GI2F_1787_MONOMER | -
MNXR36848_i | a nucleoside monophosphate <-> RNase II degradation substrate mRNA | intracellular | 3.1.13.1 | MetaCyc_GI2F_1236_MONOMER | -
MNXR38004_i | a nucleoside monophosphate <-> mutated tRNA | intracellular | 3.1.13.1 | MetaCyc_GI2F_1236_MONOMER | -
MNXR37998_i | a tRNA precursor with a 5' extension and a long 3' trailer <-> a tRNA precursor with a 5' extension and a short 3' extension + a nucleoside monophosphate | intracellular | 3.1.13.1 | MetaCyc_GI2F_1236_MONOMER | -
MNXR19665_i | a tRNA precursor with a 5' extension and a short 3' extension <-> a single-stranded RNA + a tRNA precursor with a short 3' extension | intracellular | 3.1.26.5 | MetaCyc_GI2F_460_MONOMER or MetaCyc_GI2F_545_MONOMER or MetaCyc_GI2F_2588_MONOMER | -